blankName (saracardoso/Metabolic_Models): Transport reactions (part 6 of 21)
Organism: Homo sapiens
4034 reactions and 586 genes.

reaction | equation | compartment | EC | gene rule | PMID
MAR05711 | cysteine [extracellular] + methionine [cytosol] + Na+ [extracellular] -> cysteine [cytosol] + methionine [extracellular] + Na+ [cytosol] | several | - | SLC7A6 | 14770309, 14770310
MAR05542 | cysteine [cytosol] + tyrosine [extracellular] -> cysteine [extracellular] + tyrosine [cytosol] | several | - | SLC7A5 | 14770309, 14770310 Closed in the default model.
MAR05712 | cysteine [extracellular] + Na+ [extracellular] + tryptophan [cytosol] -> cysteine [cytosol] + Na+ [cytosol] + tryptophan [extracellular] | several | - | SLC7A6 | 14770309, 14770310
MAR05551 | cysteine [cytosol] + proline [extracellular] -> cysteine [extracellular] + proline [cytosol] | several | - | SLC7A5 | 14770309, 14770310 Closed in the default model.
MAR05713 | cysteine [extracellular] + Na+ [extracellular] + phenylalanine [cytosol] -> cysteine [cytosol] + Na+ [cytosol] + phenylalanine [extracellular] | several | - | SLC7A6 | 14770309, 14770310
MAR05553 | cysteine [cytosol] + valine [extracellular] -> cysteine [extracellular] + valine [cytosol] | several | - | SLC7A5 | 14770309, 14770310 Closed in the default model.
MAR05714 | cysteine [extracellular] + Na+ [extracellular] + tyrosine [cytosol] -> cysteine [cytosol] + Na+ [cytosol] + tyrosine [extracellular] | several | - | SLC7A6 | 14770309, 14770310
MAR05554 | cysteine [cytosol] + threonine [extracellular] -> cysteine [extracellular] + threonine [cytosol] | several | - | SLC7A5 | 14770309, 14770310 Closed in the default model.
MAR05715 | cysteine [extracellular] + leucine [cytosol] + Na+ [extracellular] -> cysteine [cytosol] + leucine [extracellular] + Na+ [cytosol] | several | - | SLC7A6 | 14770309, 14770310
MAR05555 | cysteine [cytosol] + homoserine [extracellular] -> cysteine [extracellular] + homoserine [cytosol] | several | - | SLC7A5 | 14770309, 14770310 Closed in the default model.
MAR05716 | cysteine [extracellular] + Na+ [extracellular] + proline [cytosol] -> cysteine [cytosol] + Na+ [cytosol] + proline [extracellular] | several | - | SLC7A6 | 14770309, 14770310
MAR05556 | cysteine [cytosol] + isoleucine [extracellular] -> cysteine [extracellular] + isoleucine [cytosol] | several | - | SLC7A5 | 14770309, 14770310 Closed in the default model.
MAR05717 | asparagine [cytosol] + cysteine [extracellular] + Na+ [extracellular] -> asparagine [extracellular] + cysteine [cytosol] + Na+ [cytosol] | several | - | SLC7A6 or SLC1A5 or SLC1A4 | 14770309, 14770310
MAR05884 | asparagine [extracellular] + Na+ [extracellular] + ornithine [cytosol] -> asparagine [cytosol] + Na+ [cytosol] + ornithine [extracellular] | several | - | SLC7A6 | 14770309, 14770310
MAR05687 | asparagine [cytosol] + Na+ [extracellular] + phenylalanine [extracellular] -> asparagine [extracellular] + Na+ [cytosol] + phenylalanine [cytosol] | several | - | SLC7A6 | 14770309, 14770310
MAR05885 | asparagine [extracellular] + histidine [cytosol] + Na+ [extracellular] -> asparagine [cytosol] + histidine [extracellular] + Na+ [cytosol] | several | - | SLC7A6 | 14770309, 14770310
MAR05702 | asparagine [cytosol] + Na+ [extracellular] + tyrosine [extracellular] -> asparagine [extracellular] + Na+ [cytosol] + tyrosine [cytosol] | several | - | SLC7A6 | 14770309, 14770310
MAR05886 | asparagine [extracellular] + citrulline [cytosol] + Na+ [extracellular] -> asparagine [cytosol] + citrulline [extracellular] + Na+ [cytosol] | several | - | SLC7A6 | 14770309, 14770310
MAR05732 | asparagine [cytosol] + leucine [extracellular] + Na+ [extracellular] -> asparagine [extracellular] + leucine [cytosol] + Na+ [cytosol] | several | - | SLC7A6 | 14770309, 14770310
MAR06382 | asparagine [extracellular] + H+ [cytosol] + Na+ [extracellular] -> asparagine [cytosol] + H+ [extracellular] + Na+ [cytosol] | several | - | SLC38A5 or SLC38A1 or SLC38A2 or SLC38A4 or SLC6A14 | 12845534 Closed in the default model.
MAR05747 | asparagine [cytosol] + Na+ [extracellular] + proline [extracellular] -> asparagine [extracellular] + Na+ [cytosol] + proline [cytosol] | several | - | SLC7A6 | 14770309, 14770310
MAR06865: Transport of L-Asparagine by Atb0 Transporter | asparagine [extracellular] + chloride [extracellular] + 2 Na+ [extracellular] -> asparagine [cytosol] + chloride [cytosol] + 2 Na+ [cytosol] | several | - | SLC6A14 | 18195088 Closed in the default model.
MAR05778 | asparagine [cytosol] + Na+ [extracellular] + valine [extracellular] -> asparagine [extracellular] + Na+ [cytosol] + valine [cytosol] | several | - | SLC7A6 | 14770309, 14770310
MAR09872: Asparagine Transport by B0At3 | asparagine [extracellular] + chloride [extracellular] + Na+ [extracellular] -> asparagine [cytosol] + chloride [cytosol] + Na+ [cytosol] | several | - | CLTRN and SLC6A18 | - Closed in the default model.
MAR05793 | asparagine [cytosol] + Na+ [extracellular] + threonine [extracellular] -> asparagine [extracellular] + Na+ [cytosol] + threonine [cytosol] | several | - | SLC7A6 or SLC1A5 | 14770309, 14770310
MAR05530 | threonine [cytosol] + tryptophan [extracellular] -> threonine [extracellular] + tryptophan [cytosol] | several | - | SLC7A5 or ABCA1 | 14770309, 14770310 Closed in the default model.
MAR05091 | threonine [extracellular] -> threonine [cytosol] | several | - | (SLC7A8 and SLC3A2) or SLC7A2 or SLC7A5 or SLC36A1 or SLC7A10 or SLC7A1 or SLC43A1 or SLC7A7 or SLC7A3 or SLC43A2 | 12930836, 16288981, 911815, 10049700, 10574970, 11389679, 11557028, 11564694, 12824232, 14574404 Closed in the default model.
MAR05547 | threonine [cytosol] + tyrosine [extracellular] -> threonine [extracellular] + tyrosine [cytosol] | several | - | SLC7A5 or SLC4A5 | 14770309, 14770310 Closed in the default model.
MAR05326 | Na+ [extracellular] + threonine [extracellular] -> Na+ [cytosol] + threonine [cytosol] | several | - | SLC6A15 or SLC38A1 or SLC38A2 or SLC38A4 or SLC6A14 | 12845534, 10823827, 11452978, 15632147 Closed in the default model.
MAR05572 | threonine [cytosol] + valine [extracellular] -> threonine [extracellular] + valine [cytosol] | several | - | SLC7A5 | 14770309, 14770310 Closed in the default model.
MAR05509 | serine [cytosol] + threonine [extracellular] -> serine [extracellular] + threonine [cytosol] | several | - | SLC7A5 | 14770309, 14770310 Closed in the default model.
MAR05079 | serine [extracellular] -> serine [cytosol] | several | - | (SLC7A8 and SLC3A2) or SLC7A2 or SLC7A5 or SLC36A1 or SLC7A10 or SLC7A1 or SLC43A1 or SLC7A7 or SLC7A3 or SLC43A2 | 12930836, 16288981, 911815, 10049700, 10574970, 11389679, 11557028, 11564694, 12824232, 14574404 Closed in the default model.
MAR05501 | serine [cytosol] + tryptophan [extracellular] -> serine [extracellular] + tryptophan [cytosol] | several | - | SLC7A5 | 14770309, 14770310 Closed in the default model.
MAR05500 | methionine [cytosol] + serine [extracellular] -> methionine [extracellular] + serine [cytosol] | several | - | SLC7A5 | 14770309, 14770310 Closed in the default model.
MAR05324 | methionine [extracellular] + Na+ [extracellular] -> methionine [cytosol] + Na+ [cytosol] | several | - | SLC6A15 or SLC38A1 or SLC38A2 or SLC38A4 or SLC6A19 or SLC22A5 or SLC6A14 | 12845534 Closed in the default model.
MAR05073 | methionine [cytosol] -> methionine [extracellular] | several | - | (SLC7A8 and SLC3A2) or SLC7A2 or SLC7A5 or SLC36A1 or SLC7A1 or SLC43A1 or SLC7A7 or SLC7A3 or SLC43A2 | 12930836, 16288981, 911815, 10049700, 10574970, 11389679, 11557028, 11564694, 12824232, 14574404 Closed in the default model.
MAR05516 | leucine [cytosol] + methionine [extracellular] -> leucine [extracellular] + methionine [cytosol] | several | - | SLC7A5 and SLC3A2 | 14770309, 14770310 Closed in the default model.
MAR05315 | leucine [extracellular] + Na+ [extracellular] -> leucine [cytosol] + Na+ [cytosol] | several | - | SLC7A2 or SLC6A15 or SLC38A1 or SLC38A2 or SLC38A4 or SLC7A1 or SLC7A3 or SLC3A2 or SLC6A19 or SLC6A14 | 12930836, 17322374 Closed in the default model.
MAR05085 | leucine [cytosol] -> leucine [extracellular] | several | - | (SLC7A8 and SLC3A2) or SLC7A2 or SLC7A5 or SLC36A1 or SLC7A1 or SLC43A1 or SLC7A7 or SLC7A3 or SLC43A2 | 12930836, 16288981, 911815, 10049700, 10574970, 11389679, 11557028, 11564694, 12824232, 14574404 Closed in the default model.
MAR05466 | glycine [cytosol] + leucine [extracellular] -> glycine [extracellular] + leucine [cytosol] | several | - | SLC7A5 | 14770309, 14770310 Closed in the default model.
MAR05589 | glycine [extracellular] + Na+ [extracellular] + serine [cytosol] -> glycine [cytosol] + Na+ [cytosol] + serine [extracellular] | several | - | SLC7A6 or SLC7A5 | 14770309, 14770310
MAR05462 | glycine [cytosol] + tryptophan [extracellular] -> glycine [extracellular] + tryptophan [cytosol] | several | - | SLC7A5 | 14770309, 14770310 Closed in the default model.
MAR05590 | glycine [extracellular] + methionine [cytosol] + Na+ [extracellular] -> glycine [cytosol] + methionine [extracellular] + Na+ [cytosol] | several | - | SLC7A6 or SLC7A5 | 14770309, 14770310
MAR05464 | glycine [cytosol] + tyrosine [extracellular] -> glycine [extracellular] + tyrosine [cytosol] | several | - | SLC7A5 | 14770309, 14770310 Closed in the default model.
MAR05591 | glycine [extracellular] + Na+ [extracellular] + tryptophan [cytosol] -> glycine [cytosol] + Na+ [cytosol] + tryptophan [extracellular] | several | - | SLC7A6 or SLC7A5 | 14770309, 14770310
MAR05467 | glycine [cytosol] + proline [extracellular] -> glycine [extracellular] + proline [cytosol] | several | - | SLC7A5 | 14770309, 14770310 Closed in the default model.
MAR05592 | glycine [extracellular] + Na+ [extracellular] + phenylalanine [cytosol] -> glycine [cytosol] + Na+ [cytosol] + phenylalanine [extracellular] | several | - | SLC7A6 or SLC7A5 | 14770309, 14770310
MAR05469 | glycine [cytosol] + valine [extracellular] -> glycine [extracellular] + valine [cytosol] | several | - | SLC7A5 | 14770309, 14770310 Closed in the default model.
MAR05593 | glycine [extracellular] + Na+ [extracellular] + tyrosine [cytosol] -> glycine [cytosol] + Na+ [cytosol] + tyrosine [extracellular] | several | - | SLC7A6 or SLC7A5 | 14770309, 14770310
MAR05472 | glycine [cytosol] + isoleucine [extracellular] -> glycine [extracellular] + isoleucine [cytosol] | several | - | SLC7A5 | 14770309, 14770310 Closed in the default model.
MAR05594 | cysteine [cytosol] + glycine [extracellular] + Na+ [extracellular] -> cysteine [extracellular] + glycine [cytosol] + Na+ [cytosol] | several | - | SLC7A6 or SLC7A5 | 14770309, 14770310
MAR05718 | cysteine [extracellular] + Na+ [extracellular] + valine [cytosol] -> cysteine [cytosol] + Na+ [cytosol] + valine [extracellular] | several | - | SLC7A6 | 14770309, 14770310
MAR05639 | cysteine [cytosol] + Na+ [extracellular] + serine [extracellular] -> cysteine [extracellular] + Na+ [cytosol] + serine [cytosol] | several | - | SLC7A6 or SLC1A5 or SLC1A4 | 14770309, 14770310
MAR05719 | cysteine [extracellular] + Na+ [extracellular] + threonine [cytosol] -> cysteine [cytosol] + Na+ [cytosol] + threonine [extracellular] | several | - | SLC7A6 or SLC1A5 or SLC1A4 or SLC7A11 | 14770309, 14770310 Closed in the default model.
MAR05654 | cysteine [cytosol] + methionine [extracellular] + Na+ [extracellular] -> cysteine [extracellular] + methionine [cytosol] + Na+ [cytosol] | several | - | SLC7A6 or SLC7A5 | 14770309, 14770310
MAR05720 | cysteine [extracellular] + homoserine [cytosol] + Na+ [extracellular] -> cysteine [cytosol] + homoserine [extracellular] + Na+ [cytosol] | several | - | SLC7A6 | 14770309, 14770310
MAR05669 | cysteine [cytosol] + Na+ [extracellular] + tryptophan [extracellular] -> cysteine [extracellular] + Na+ [cytosol] + tryptophan [cytosol] | several | - | SLC7A6 or SLC7A5 | 14770309, 14770310
MAR05721 | cysteine [extracellular] + isoleucine [cytosol] + Na+ [extracellular] -> cysteine [cytosol] + isoleucine [extracellular] + Na+ [cytosol] | several | - | SLC7A6 | 14770309, 14770310
MAR05684 | cysteine [cytosol] + Na+ [extracellular] + phenylalanine [extracellular] -> cysteine [extracellular] + Na+ [cytosol] + phenylalanine [cytosol] | several | - | SLC7A6 | 14770309, 14770310
MAR05867 | cysteine [extracellular] + lysine [cytosol] + Na+ [extracellular] -> cysteine [cytosol] + lysine [extracellular] + Na+ [cytosol] | several | - | SLC7A6 | 14770309, 14770310
MAR05699 | cysteine [cytosol] + Na+ [extracellular] + tyrosine [extracellular] -> cysteine [extracellular] + Na+ [cytosol] + tyrosine [cytosol] | several | - | SLC7A6 | 14770309, 14770310
MAR05869 | cysteine [extracellular] + Na+ [extracellular] + ornithine [cytosol] -> cysteine [cytosol] + Na+ [cytosol] + ornithine [extracellular] | several | - | SLC7A6 | 14770309, 14770310
MAR05730 | cysteine [cytosol] + leucine [extracellular] + Na+ [extracellular] -> cysteine [extracellular] + leucine [cytosol] + Na+ [cytosol] | several | - | SLC7A6 | 14770309, 14770310
MAR05870 | cysteine [extracellular] + histidine [cytosol] + Na+ [extracellular] -> cysteine [cytosol] + histidine [extracellular] + Na+ [cytosol] | several | - | SLC7A6 | 14770309, 14770310
MAR05745 | cysteine [cytosol] + Na+ [extracellular] + proline [extracellular] -> cysteine [extracellular] + Na+ [cytosol] + proline [cytosol] | several | - | SLC7A6 | 14770309, 14770310
MAR05871 | citrulline [cytosol] + cysteine [extracellular] + Na+ [extracellular] -> citrulline [extracellular] + cysteine [cytosol] + Na+ [cytosol] | several | - | SLC7A6 | 14770309, 14770310
MAR04995 | citrulline [extracellular] + H+ [extracellular] + ornithine [cytosol] -> citrulline [cytosol] + H+ [cytosol] + ornithine [extracellular] | several | - | - | 14770309, 14770310 Closed in the default model.
MAR04849 | citrulline [cytosol] -> citrulline [extracellular] | several | - | SLC7A2 | 14770310, 11004451, 15465786, 16082501, 17466261, 7718542, 10049700, 10072483, 10391915, 10574970, 11311135, 11389679, 11557028, 11564694, 11742812, 11827462, 12117417, 12824232, 14574404, 7690540, 9751058, 9759917, 12883891, 16288981, 1904693, 4424190, 6432599, 9868191 Closed in the default model.
MAR05581 | citrulline [cytosol] + lysine [extracellular] <-> citrulline [extracellular] + lysine [cytosol] | several | - | SLC7A6 or SLC7A5 | 14770309, 14770310
MAR05586 | citrulline [cytosol] + histidine [extracellular] <-> citrulline [extracellular] + histidine [cytosol] | several | - | SLC7A6 or SLC7A5 | 14770309, 14770310
MAR05971 | citrulline [extracellular] + glycine [cytosol] -> citrulline [cytosol] + glycine [extracellular] | several | - | SLC7A9 and SLC7A6 and SLC3A1 | 14770309, 14770310
MAR05831 | citrulline [cytosol] + glycine [extracellular] + Na+ [extracellular] -> citrulline [extracellular] + glycine [cytosol] + Na+ [cytosol] | several | - | SLC7A6 | 14770309, 14770310
MAR05972 | alanine [cytosol] + citrulline [extracellular] -> alanine [extracellular] + citrulline [cytosol] | several | - | SLC7A9 and SLC7A6 and SLC3A1 | 14770309, 14770310
MAR05841 | citrulline [cytosol] + glutamine [extracellular] + Na+ [extracellular] -> citrulline [extracellular] + glutamine [cytosol] + Na+ [cytosol] | several | - | SLC7A6 | 14770309, 14770310
MAR05973 | citrulline [extracellular] + glutamine [cytosol] -> citrulline [cytosol] + glutamine [extracellular] | several | - | SLC7A9 and SLC7A6 and SLC3A1 | 14770309, 14770310
MAR05846 | citrulline [cytosol] + Na+ [extracellular] + serine [extracellular] -> citrulline [extracellular] + Na+ [cytosol] + serine [cytosol] | several | - | SLC7A6 | 14770309, 14770310
MAR05974 | citrulline [extracellular] + serine [cytosol] -> citrulline [cytosol] + serine [extracellular] | several | - | SLC7A9 and SLC7A6 and SLC3A1 | 14770309, 14770310
MAR05851 | citrulline [cytosol] + methionine [extracellular] + Na+ [extracellular] -> citrulline [extracellular] + methionine [cytosol] + Na+ [cytosol] | several | - | SLC7A6 | 14770309, 14770310
MAR05975 | citrulline [extracellular] + methionine [cytosol] -> citrulline [cytosol] + methionine [extracellular] | several | - | SLC7A9 and SLC7A6 and SLC3A1 | 14770309, 14770310
MAR05856 | citrulline [cytosol] + Na+ [extracellular] + tryptophan [extracellular] -> citrulline [extracellular] + Na+ [cytosol] + tryptophan [cytosol] | several | - | SLC7A6 | 14770309, 14770310
MAR05976 | citrulline [extracellular] + tryptophan [cytosol] -> citrulline [cytosol] + tryptophan [extracellular] | several | - | SLC7A9 and SLC7A6 and SLC3A1 | 14770309, 14770310
MAR05861 | citrulline [cytosol] + Na+ [extracellular] + phenylalanine [extracellular] -> citrulline [extracellular] + Na+ [cytosol] + phenylalanine [cytosol] | several | - | SLC7A6 | 14770309, 14770310
MAR05977 | citrulline [extracellular] + phenylalanine [cytosol] -> citrulline [cytosol] + phenylalanine [extracellular] | several | - | SLC7A9 and SLC7A6 and SLC3A1 | 14770309, 14770310
MAR05866 | citrulline [cytosol] + Na+ [extracellular] + tyrosine [extracellular] -> citrulline [extracellular] + Na+ [cytosol] + tyrosine [cytosol] | several | - | SLC7A6 | 14770309, 14770310
MAR05978 | citrulline [extracellular] + tyrosine [cytosol] -> citrulline [cytosol] + tyrosine [extracellular] | several | - | SLC7A9 and SLC7A6 and SLC3A1 | 14770309, 14770310
MAR05876 | citrulline [cytosol] + leucine [extracellular] + Na+ [extracellular] -> citrulline [extracellular] + leucine [cytosol] + Na+ [cytosol] | several | - | SLC7A6 | 14770309, 14770310
MAR05979 | citrulline [extracellular] + cysteine [cytosol] -> citrulline [cytosol] + cysteine [extracellular] | several | - | SLC7A9 and SLC7A6 and SLC3A1 | 14770309, 14770310
MAR05881 | citrulline [cytosol] + Na+ [extracellular] + proline [extracellular] -> citrulline [extracellular] + Na+ [cytosol] + proline [cytosol] | several | - | SLC7A6 | 14770309, 14770310
MAR05980 | citrulline [extracellular] + leucine [cytosol] -> citrulline [cytosol] + leucine [extracellular] | several | - | SLC7A9 and SLC7A6 and SLC3A1 | 14770309, 14770310
MAR05891 | citrulline [cytosol] + Na+ [extracellular] + valine [extracellular] -> citrulline [extracellular] + Na+ [cytosol] + valine [cytosol] | several | - | SLC7A6 | 14770309, 14770310
MAR05981 | citrulline [extracellular] + proline [cytosol] -> citrulline [cytosol] + proline [extracellular] | several | - | SLC7A9 and SLC7A6 and SLC3A1 | 14770309, 14770310
MAR05896 | citrulline [cytosol] + Na+ [extracellular] + threonine [extracellular] -> citrulline [extracellular] + Na+ [cytosol] + threonine [cytosol] | several | - | SLC7A6 | 14770309, 14770310
MAR05982 | asparagine [cytosol] + citrulline [extracellular] -> asparagine [extracellular] + citrulline [cytosol] | several | - | SLC7A9 and SLC7A6 and SLC3A1 | 14770309, 14770310
MAR05901 | citrulline [cytosol] + homoserine [extracellular] + Na+ [extracellular] -> citrulline [extracellular] + homoserine [cytosol] + Na+ [cytosol] | several | - | SLC7A6 | 14770309, 14770310
MAR05983 | citrulline [extracellular] + valine [cytosol] -> citrulline [cytosol] + valine [extracellular] | several | - | SLC7A9 and SLC7A6 and SLC3A1 | 14770309, 14770310
MAR05906 | citrulline [cytosol] + isoleucine [extracellular] + Na+ [extracellular] -> citrulline [extracellular] + isoleucine [cytosol] + Na+ [cytosol] | several | - | SLC7A6 | 14770309, 14770310
MAR05984 | citrulline [extracellular] + threonine [cytosol] -> citrulline [cytosol] + threonine [extracellular] | several | - | SLC7A9 and SLC7A6 and SLC3A1 | 14770309, 14770310
MAR06305 | citrulline [cytosol] + H+ [cytosol] + lysine [mitochondria] -> citrulline [mitochondria] + H+ [mitochondria] + lysine [cytosol] | several | - | SLC25A2 | 14598172 Closed in the default model.
MAR06306 | citrulline [mitochondria] + lysine [cytosol] + H+ [inner mitochondria] -> citrulline [cytosol] + H+ [mitochondria] + lysine [mitochondria] | several | - | SLC25A2 | 14598172 Closed in the default model.
MAR06315 | citrulline [cytosol] + histidine [mitochondria] + H+ [inner mitochondria] -> citrulline [mitochondria] + H+ [mitochondria] + histidine [cytosol] | several | - | SLC25A2 | 14598172 Closed in the default model.
MAR06316 | citrulline [mitochondria] + histidine [cytosol] + H+ [inner mitochondria] -> citrulline [cytosol] + H+ [mitochondria] + histidine [mitochondria] | several | - | SLC25A2 | 14598172 Closed in the default model.
MAR06318 | citrulline [cytosol] + H+ [cytosol] + ornithine [mitochondria] -> citrulline [mitochondria] + H+ [mitochondria] + ornithine [cytosol] | several | - | SLC25A15 or SLC25A2 | 14598172 Closed in the default model.
MAR06317 | citrulline [mitochondria] + ornithine [cytosol] + H+ [inner mitochondria] -> citrulline [cytosol] + H+ [mitochondria] + ornithine [mitochondria] | several | - | SLC25A15 or SLC25A2 | 14598172 Closed in the default model.
MAR02226: Amino Acid-Polyamine-Organocation (Apc) Tcdb:2.A.3.8.15 | citrulline [cytosol] + ornithine [extracellular] -> citrulline [extracellular] + ornithine [cytosol] | several | - | SLC7A9 | 14770309, 14770310 Closed in the default model.
MAR05985 | citrulline [extracellular] + homoserine [cytosol] -> citrulline [cytosol] + homoserine [extracellular] | several | - | SLC7A9 and SLC7A6 and SLC3A1 | 14770309, 14770310
MAR02271: Mitochondrial Carrier (Mc) Tcdb:2.A.29.19.1 | citrulline [cytosol] + ornithine [mitochondria] -> citrulline [mitochondria] + ornithine [cytosol] | several | - | SLC25A2 | 14770309, 14770310 Closed in the default model.
MAR06327 | citrulline [mitochondria] + H+ [inner mitochondria] -> citrulline [cytosol] + H+ [mitochondria] | several | - | SLC25A15 or SLC25A2 | 14598172, 8132483 Closed in the default model.
MAR00124: Citrulline Mitochondrial Transport via Proton Antiport | citrulline [mitochondria] -> citrulline [cytosol] | several | 3.2.1.14 | SLC25A15 or SLC25A2 | 14598172 Closed in the default model.
MAR05579 | lysine [cytosol] + ornithine [extracellular] <-> lysine [extracellular] + ornithine [cytosol] | several | - | SLC7A6 or SLC7A5 | 14770309, 14770310
MAR05071 | lysine [extracellular] -> lysine [cytosol] | several | - | SLC7A2 or SLC38A4 or SLC7A1 or SLC7A3 | 17466261, 7718542, 10049700, 10072483, 10391915, 10574970, 11004451, 11311135, 11389679, 11557028, 11564694, 11742812, 11827462, 12117417, 12824232, 14574404, 14770310, 7690540, 9751058, 9759917, 12883891, 16288981, 1904693, 4424190, 6432599, 9868191, 15465786, 16082501 Closed in the default model.
MAR05580 | histidine [cytosol] + lysine [extracellular] <-> histidine [extracellular] + lysine [cytosol] | several | - | SLC7A6 or SLC7A5 | 14770309, 14770310
MAR05333 | histidine [extracellular] + Na+ [extracellular] -> histidine [cytosol] + Na+ [cytosol] | several | - | SLC38A2 or SLC38A4 or SLC6A14 | 10823827, 12845534 Closed in the default model.
MAR05070 | histidine [cytosol] -> histidine [extracellular] | several | - | (SLC7A8 and SLC3A2) or SLC7A2 or SLC7A5 or SLC36A1 or SLC7A1 or SLC43A1 or SLC7A7 or SLC7A3 or SLC43A2 | 14770310, 11004451, 15465786, 16082501, 17466261, 7718542, 10049700, 10072483, 10391915, 10574970, 11311135, 11389679, 11557028, 11564694, 11742812, 11827462, 12117417, 12824232, 14574404, 7690540, 9751058, 9759917, 12883891, 16288981, 1904693, 4424190, 6432599, 9868191 Closed in the default model.
MAR05335 | H+ [cytosol] + histidine [extracellular] + 2 Na+ [extracellular] -> H+ [extracellular] + histidine [cytosol] + 2 Na+ [cytosol] | several | - | SLC38A3 | - Closed in the default model.
MAR05585 | histidine [cytosol] + ornithine [extracellular] <-> histidine [extracellular] + ornithine [cytosol] | several | - | SLC7A6 or SLC7A5 | 14770309, 14770310
MAR05955 | glycine [cytosol] + histidine [extracellular] -> glycine [extracellular] + histidine [cytosol] | several | - | SLC7A9 and SLC7A6 and SLC3A1 | 14770309, 14770310
MAR05595 | glycine [extracellular] + leucine [cytosol] + Na+ [extracellular] -> glycine [cytosol] + leucine [extracellular] + Na+ [cytosol] | several | - | SLC7A6 or SLC7A5 | 14770309, 14770310
MAR05632 | glycine [cytosol] + Na+ [extracellular] + serine [extracellular] -> glycine [extracellular] + Na+ [cytosol] + serine [cytosol] | several | - | SLC7A6 or SLC7A5 | 14770309, 14770310
MAR05596 | glycine [extracellular] + Na+ [extracellular] + proline [cytosol] -> glycine [cytosol] + Na+ [cytosol] + proline [extracellular] | several | - | SLC7A6 or SLC7A5 | 14770309, 14770310
MAR05647 | glycine [cytosol] + methionine [extracellular] + Na+ [extracellular] -> glycine [extracellular] + methionine [cytosol] + Na+ [cytosol] | several | - | SLC7A6 or SLC7A5 | 14770309, 14770310
MAR05598 | glycine [extracellular] + Na+ [extracellular] + valine [cytosol] -> glycine [cytosol] + Na+ [cytosol] + valine [extracellular] | several | - | SLC7A6 or SLC7A5 | 14770309, 14770310
MAR05662 | glycine [cytosol] + Na+ [extracellular] + tryptophan [extracellular] -> glycine [extracellular] + Na+ [cytosol] + tryptophan [cytosol] | several | - | SLC7A6 or SLC7A5 | 14770309, 14770310
MAR05599 | glycine [extracellular] + Na+ [extracellular] + threonine [cytosol] -> glycine [cytosol] + Na+ [cytosol] + threonine [extracellular] | several | - | SLC7A6 or SLC7A5 | 14770309, 14770310
MAR05677 | glycine [cytosol] + Na+ [extracellular] + phenylalanine [extracellular] -> glycine [extracellular] + Na+ [cytosol] + phenylalanine [cytosol] | several | - | SLC7A6 | 14770309, 14770310
MAR05600 | glycine [extracellular] + homoserine [cytosol] + Na+ [extracellular] -> glycine [cytosol] + homoserine [extracellular] + Na+ [cytosol] | several | - | SLC7A6 or SLC7A5 | 14770309, 14770310
MAR05692 | glycine [cytosol] + Na+ [extracellular] + tyrosine [extracellular] -> glycine [extracellular] + Na+ [cytosol] + tyrosine [cytosol] | several | - | SLC7A6 | 14770309, 14770310
MAR05601 | glycine [extracellular] + isoleucine [cytosol] + Na+ [extracellular] -> glycine [cytosol] + isoleucine [extracellular] + Na+ [cytosol] | several | - | SLC7A6 or SLC7A5 | 14770309, 14770310
MAR05722 | glycine [cytosol] + leucine [extracellular] + Na+ [extracellular] -> glycine [extracellular] + leucine [cytosol] + Na+ [cytosol] | several | - | SLC7A6 | 14770309, 14770310
MAR05827 | glycine [extracellular] + lysine [cytosol] + Na+ [extracellular] -> glycine [cytosol] + lysine [extracellular] + Na+ [cytosol] | several | - | SLC7A6 | 14770309, 14770310
MAR05737 | glycine [cytosol] + Na+ [extracellular] + proline [extracellular] -> glycine [extracellular] + Na+ [cytosol] + proline [cytosol] | several | - | SLC7A6 | 14770309, 14770310
MAR05829 | glycine [extracellular] + Na+ [extracellular] + ornithine [cytosol] -> glycine [cytosol] + Na+ [cytosol] + ornithine [extracellular] | several | - | SLC7A6 | 14770309, 14770310
MAR05767 | glycine [cytosol] + Na+ [extracellular] + valine [extracellular] -> glycine [extracellular] + Na+ [cytosol] + valine [cytosol] | several | - | SLC7A6 | 14770309, 14770310
MAR05830 | glycine [extracellular] + histidine [cytosol] + Na+ [extracellular] -> glycine [cytosol] + histidine [extracellular] + Na+ [cytosol] | several | - | SLC7A6 | 14770309, 14770310
MAR05782 | glycine [cytosol] + Na+ [extracellular] + threonine [extracellular] -> glycine [extracellular] + Na+ [cytosol] + threonine [cytosol] | several | - | SLC7A6 | 14770309, 14770310
MAR06371 | glycine [extracellular] + H+ [extracellular] -> glycine [cytosol] + H+ [cytosol] | several | - | SLC36A1 or SLC36A4 or SLC36A3 or SLC36A2 | 12748860
MAR05797 | glycine [cytosol] + homoserine [extracellular] + Na+ [extracellular] -> glycine [extracellular] + homoserine [cytosol] + Na+ [cytosol] | several | - | SLC7A6 | 14770309, 14770310
MAR07644 | D-alanine [cytosol] + glycine [extracellular] -> D-alanine [extracellular] + glycine [cytosol] | several | - | SLC7A10 and SLC3A2 | - Closed in the default model.
MAR07645 | D-alanine [extracellular] + H+ [extracellular] -> D-alanine [cytosol] + H+ [cytosol] | several | - | SLC36A1 | -
MAR07643 | D-alanine [cytosol] + glutamine [extracellular] -> D-alanine [extracellular] + glutamine [cytosol] | several | - | SLC7A10 and SLC3A2 | - Closed in the default model.
MAR09190 | D-alanine [extracellular] -> D-alanine [cytosol] | several | - | SLC7A10 and SLC3A2 | - Closed in the default model.
MAR07646 | D-alanine [cytosol] -> D-alanine [peroxisome] | several | - | SLC36A1 | -
MAR05496 | glutamine [cytosol] + valine [extracellular] -> glutamine [extracellular] + valine [cytosol] | several | - | SLC7A5 | 14770309, 14770310 Closed in the default model.
MAR05625 | glutamine [extracellular] + leucine [cytosol] + Na+ [extracellular] -> glutamine [cytosol] + leucine [extracellular] + Na+ [cytosol] | several | - | SLC7A6 or SLC7A5 | 14770309, 14770310
MAR05498 | glutamine [cytosol] + homoserine [extracellular] -> glutamine [extracellular] + homoserine [cytosol] | several | - | SLC7A5 | 14770309, 14770310 Closed in the default model.
MAR05626 | glutamine [extracellular] + Na+ [extracellular] + proline [cytosol] -> glutamine [cytosol] + Na+ [cytosol] + proline [extracellular] | several | - | SLC7A6 or SLC7A5 | 14770309, 14770310
MAR05499 | glutamine [cytosol] + isoleucine [extracellular] -> glutamine [extracellular] + isoleucine [cytosol] | several | - | SLC7A5 | 14770309, 14770310 Closed in the default model.
MAR05628 | glutamine [extracellular] + Na+ [extracellular] + valine [cytosol] -> glutamine [cytosol] + Na+ [cytosol] + valine [extracellular] | several | - | SLC7A6 or SLC7A5 | 14770309, 14770310
MAR05634 | glutamine [cytosol] + Na+ [extracellular] + serine [extracellular] -> glutamine [extracellular] + Na+ [cytosol] + serine [cytosol] | several | - | SLC7A6 or SLC1A5 | 14770309, 14770310
MAR05629 | glutamine [extracellular] + Na+ [extracellular] + threonine [cytosol] -> glutamine [cytosol] + Na+ [cytosol] + threonine [extracellular] | several | - | SLC7A6 or SLC1A5 | 14770309, 14770310
MAR05649 | glutamine [cytosol] + methionine [extracellular] + Na+ [extracellular] -> glutamine [extracellular] + methionine [cytosol] + Na+ [cytosol] | several | - | SLC7A6 or SLC7A5 | 14770309, 14770310
MAR05630 | glutamine [extracellular] + homoserine [cytosol] + Na+ [extracellular] -> glutamine [cytosol] + homoserine [extracellular] + Na+ [cytosol] | several | - | SLC7A6 or SLC7A5 | 14770309, 14770310
MAR05664 | glutamine [cytosol] + Na+ [extracellular] + tryptophan [extracellular] -> glutamine [extracellular] + Na+ [cytosol] + tryptophan [cytosol] | several | - | SLC7A6 or SLC7A5 | 14770309, 14770310
MAR05631 | glutamine [extracellular] + isoleucine [cytosol] + Na+ [extracellular] -> glutamine [cytosol] + isoleucine [extracellular] + Na+ [cytosol] | several | - | SLC7A6 or SLC7A5 | 14770309, 14770310
MAR05679 | glutamine [cytosol] + Na+ [extracellular] + phenylalanine [extracellular] -> glutamine [extracellular] + Na+ [cytosol] + phenylalanine [cytosol] | several | - | SLC7A6 | 14770309, 14770310
MAR05837 | glutamine [extracellular] + lysine [cytosol] + Na+ [extracellular] -> glutamine [cytosol] + lysine [extracellular] + Na+ [cytosol] | several | - | SLC7A6 | 14770309, 14770310
MAR05694 | glutamine [cytosol] + Na+ [extracellular] + tyrosine [extracellular] -> glutamine [extracellular] + Na+ [cytosol] + tyrosine [cytosol] | several | - | SLC7A6 | 14770309, 14770310
MAR05839 | glutamine [extracellular] + Na+ [extracellular] + ornithine [cytosol] -> glutamine [cytosol] + Na+ [cytosol] + ornithine [extracellular] | several | - | SLC7A6 | 14770309, 14770310
MAR05724 | glutamine [cytosol] + leucine [extracellular] + Na+ [extracellular] -> glutamine [extracellular] + leucine [cytosol] + Na+ [cytosol] | several | - | SLC7A6 | 14770309, 14770310
MAR05840 | glutamine [extracellular] + histidine [cytosol] + Na+ [extracellular] -> glutamine [cytosol] + histidine [extracellular] + Na+ [cytosol] | several | - | SLC7A6 | 14770309, 14770310
MAR05739 | glutamine [cytosol] + Na+ [extracellular] + proline [extracellular] -> glutamine [extracellular] + Na+ [cytosol] + proline [cytosol] | several | - | SLC7A6 | 14770309, 14770310
MAR06380 | glutamine [extracellular] + H+ [cytosol] + Na+ [extracellular] -> glutamine [cytosol] + H+ [extracellular] + Na+ [cytosol] | several | - | SLC38A5 or SLC38A1 or SLC38A2 or SLC38A4 or SLC6A14 | 12845534 Closed in the default model.
MAR05769 | glutamine [cytosol] + Na+ [extracellular] + valine [extracellular] -> glutamine [extracellular] + Na+ [cytosol] + valine [cytosol] | several | - | SLC7A6 | 14770309, 14770310
MAR08733 | D-serine [cytosol] + glutamine [extracellular] -> D-serine [extracellular] + glutamine [cytosol] | several | - | SLC7A10 and SLC3A2 | - Closed in the default model.
MAR09191 | D-serine [extracellular] -> D-serine [cytosol] | several | - | SLC7A10 and SLC3A2 | - Closed in the default model.
MAR08734 | D-serine [cytosol] + glycine [extracellular] -> D-serine [extracellular] + glycine [cytosol] | several | - | SLC7A10 and SLC3A2 | - Closed in the default model.
MAR05812 | glycine [cytosol] + isoleucine [extracellular] + Na+ [extracellular] -> glycine [extracellular] + isoleucine [cytosol] + Na+ [cytosol] | several | - | SLC7A6 | 14770309, 14770310
MAR09606 | glycine [extracellular] + H+ [cytosol] + Na+ [extracellular] -> glycine [cytosol] + H+ [extracellular] + Na+ [cytosol] | several | - | SLC38A5 | -
MAR05907 | glycine [cytosol] + lysine [extracellular] -> glycine [extracellular] + lysine [cytosol] | several | - | SLC7A9 and SLC7A6 and SLC3A1 | 14770309, 14770310
MAR09616 | chloride [extracellular] + glycine [extracellular] + Na+ [extracellular] -> chloride [cytosol] + glycine [cytosol] + Na+ [cytosol] | several | - | SLC6A5 or SLC6A9 | - Closed in the default model.
MAR05939 | glycine [cytosol] + ornithine [extracellular] -> glycine [extracellular] + ornithine [cytosol] | several | - | SLC7A9 and SLC7A6 and SLC3A1 | 14770309, 14770310
MAR05844 | Na+ [extracellular] + ornithine [cytosol] + serine [extracellular] -> Na+ [cytosol] + ornithine [extracellular] + serine [cytosol] | several | - | SLC7A6 | 14770309, 14770310
MAR05094 | ornithine [extracellular] -> ornithine [cytosol] | several | - | SLC7A2 or SLC38A4 or SLC7A1 or SLC7A3 | 14770310, 11004451, 15465786, 16082501, 17466261, 7718542, 10049700, 10072483, 10391915, 10574970, 11311135, 11389679, 11557028, 11564694, 11742812, 11827462, 12117417, 12824232, 14574404, 7690540, 9751058, 9759917, 12883891, 16288981, 1904693, 4424190, 6432599, 9868191 Closed in the default model.
MAR05849 | methionine [extracellular] + Na+ [extracellular] + ornithine [cytosol] -> methionine [cytosol] + Na+ [cytosol] + ornithine [extracellular] | several | - | SLC7A6 | 14770309, 14770310
MAR05512 | methionine [cytosol] + tryptophan [extracellular] -> methionine [extracellular] + tryptophan [cytosol] | several | - | SLC7A5 | 14770309, 14770310 Closed in the default model.
MAR05521 | homoserine [cytosol] + methionine [extracellular] -> homoserine [extracellular] + methionine [cytosol] | several | - | SLC7A5 | 14770309, 14770310 Closed in the default model.
MAR05799 | glutamine [cytosol] + homoserine [extracellular] + Na+ [extracellular] -> glutamine [extracellular] + homoserine [cytosol] + Na+ [cytosol] | several | - | SLC7A6 | 14770309, 14770310
MAR06896: Transport of L-Glutamine by Atb0 Transporter | chloride [extracellular] + glutamine [extracellular] + 2 Na+ [extracellular] -> chloride [cytosol] + glutamine [cytosol] + 2 Na+ [cytosol] | several | - | SLC6A14 | 18195088 Closed in the default model.
MAR05784 | glutamine [cytosol] + Na+ [extracellular] + threonine [extracellular] -> glutamine [extracellular] + Na+ [cytosol] + threonine [cytosol] | several | - | SLC7A6 or SLC1A5 | 14770309, 14770310
MAR09887: Glutamine Transport by B0At3 | chloride [extracellular] + glutamine [extracellular] + Na+ [extracellular] -> chloride [cytosol] + glutamine [cytosol] + Na+ [cytosol] | several | - | CLTRN and SLC6A18 | - Closed in the default model.
MAR05814 | glutamine [cytosol] + isoleucine [extracellular] + Na+ [extracellular] -> glutamine [extracellular] + isoleucine [cytosol] + Na+ [cytosol] | several | - | SLC7A6 | 14770309, 14770310
MAR05092 | isoleucine [cytosol] -> isoleucine [extracellular] | several | - | (SLC7A8 and SLC3A2) or SLC7A2 or SLC7A5 or SLC36A1 or SLC7A1 or SLC43A1 or SLC7A7 or SLC7A3 or SLC43A2 | 12930836, 16288981, 911815, 10049700, 10574970, 11389679, 11557028, 11564694, 12824232, 14574404 Closed in the default model.
MAR05316 | isoleucine [extracellular] + Na+ [extracellular] -> isoleucine [cytosol] + Na+ [cytosol] | several | - | SLC6A15 or SLC6A19 or SLC6A14 | 12930836, 17322374 Closed in the default model.
MAR05511 | isoleucine [cytosol] + serine [extracellular] -> isoleucine [extracellular] + serine [cytosol] | several | - | SLC7A5 | 14770309, 14770310 Closed in the default model.
MAR05577 | homoserine [cytosol] + isoleucine [extracellular] -> homoserine [extracellular] + isoleucine [cytosol] | several | - | SLC7A5 | 14770309, 14770310 Closed in the default model.
MAR05800 | homoserine [extracellular] + Na+ [extracellular] + serine [cytosol] -> homoserine [cytosol] + Na+ [cytosol] + serine [extracellular] | several | - | SLC7A6 | 14770309, 14770310
MAR05510 | homoserine [cytosol] + serine [extracellular] -> homoserine [extracellular] + serine [cytosol] | several | - | SLC7A5 | 14770309, 14770310 Closed in the default model.